Pathway: Fatty acid metabolism - Kocuria palustris
KEGG pathway kpl01212
Organism: Kocuria palustris (Prokaryotes > Bacteria > Actinomycetota > Kocuria)
The steps and any description are KEGG's general ones. This genome's genes are matched to them by orthology.
Class: Pathway map

beta-Oxidation (module M00087, partly present):
(1) Palmitoyl-CoA => trans-Hexadec-2-enoyl-CoA. Palmitoyl-CoA + FAD <=> trans-Hexadec-2-enoyl-CoA + FADH2 (R01279, EC 1.3.3.6, 1.3.8.7). Catalysed by acyl-CoA oxidase: KPaMU14_08900; acyl-CoA dehydrogenase: KPaMU14_09255.
(2) trans-Hexadec-2-enoyl-CoA <=> (S)-3-Hydroxyhexadecanoyl-CoA. (S)-3-Hydroxyhexadecanoyl-CoA <=> trans-Hexadec-2-enoyl-CoA + H2O (R04738, EC 4.2.1.17). Catalysed by enoyl-CoA hydratase: KPaMU14_03155; 3-hydroxyacyl-CoA dehydrogenase / enoyl-CoA hydratase / 3-hydroxybutyryl-CoA epimerase: KPaMU14_03930.
(3) (S)-3-Hydroxyhexadecanoyl-CoA <=> 3-Oxopalmitoyl-CoA. (S)-3-Hydroxyhexadecanoyl-CoA + NAD+ <=> 3-Oxopalmitoyl-CoA + NADH + H+ (R04737, EC 1.1.1.35). Catalysed by 3-hydroxyacyl-CoA dehydrogenase / enoyl-CoA hydratase / 3-hydroxybutyryl-CoA epimerase: KPaMU14_03930.
(4) 3-Oxopalmitoyl-CoA <=> Tetradecanoyl-CoA + Acetyl-CoA. Reaction R03991. No gene is listed for this step.
(5) Tetradecanoyl-CoA => trans-Tetradec-2-enoyl-CoA. Tetradecanoyl-CoA + FAD <=> trans-Tetradec-2-enoyl-CoA + FADH2 (R03990, EC 1.3.3.6, 1.3.8.7). Catalysed by acyl-CoA oxidase: KPaMU14_08900; acyl-CoA dehydrogenase: KPaMU14_09255.
(6) trans-Tetradec-2-enoyl-CoA <=> (S)-3-Hydroxytetradecanoyl-CoA. (S)-3-Hydroxytetradecanoyl-CoA <=> trans-Tetradec-2-enoyl-CoA + H2O (R04740, EC 4.2.1.17). Catalysed by enoyl-CoA hydratase: KPaMU14_03155; 3-hydroxyacyl-CoA dehydrogenase / enoyl-CoA hydratase / 3-hydroxybutyryl-CoA epimerase: KPaMU14_03930.
(7) (S)-3-Hydroxytetradecanoyl-CoA <=> 3-Oxotetradecanoyl-CoA. (S)-3-Hydroxytetradecanoyl-CoA + NAD+ <=> 3-Oxotetradecanoyl-CoA + NADH (R04739, EC 1.1.1.35). Catalysed by 3-hydroxyacyl-CoA dehydrogenase / enoyl-CoA hydratase / 3-hydroxybutyryl-CoA epimerase: KPaMU14_03930.
(8) 3-Oxotetradecanoyl-CoA <=> Lauroyl-CoA + Acetyl-CoA. Reaction R03858. No gene is listed for this step.
(9) Lauroyl-CoA => 2-trans-Dodecenoyl-CoA. Lauroyl-CoA + FAD <=> 2-trans-Dodecenoyl-CoA + FADH2 (R03857, EC 1.3.3.6, 1.3.8.7). Catalysed by acyl-CoA oxidase: KPaMU14_08900; acyl-CoA dehydrogenase: KPaMU14_09255.
(10) 2-trans-Dodecenoyl-CoA <=> (S)-3-Hydroxydodecanoyl-CoA. (S)-3-Hydroxydodecanoyl-CoA <=> 2-trans-Dodecenoyl-CoA + H2O (R04170, EC 4.2.1.17). Catalysed by enoyl-CoA hydratase: KPaMU14_03155; 3-hydroxyacyl-CoA dehydrogenase / enoyl-CoA hydratase / 3-hydroxybutyryl-CoA epimerase: KPaMU14_03930.
(11) (S)-3-Hydroxydodecanoyl-CoA <=> 3-Oxododecanoyl-CoA. (S)-3-Hydroxydodecanoyl-CoA + NAD+ <=> 3-Oxododecanoyl-CoA + NADH + H+ (R04741, EC 1.1.1.35). Catalysed by 3-hydroxyacyl-CoA dehydrogenase / enoyl-CoA hydratase / 3-hydroxybutyryl-CoA epimerase: KPaMU14_03930.
(12) 3-Oxododecanoyl-CoA <=> Decanoyl-CoA + Acetyl-CoA. Reaction R04742. No gene is listed for this step.
(13) Decanoyl-CoA => trans-Dec-2-enoyl-CoA. Decanoyl-CoA + FAD <=> trans-Dec-2-enoyl-CoA + FADH2 (R04754, EC 1.3.3.6, 1.3.8.7). Catalysed by acyl-CoA oxidase: KPaMU14_08900; acyl-CoA dehydrogenase: KPaMU14_09255.
(14) trans-Dec-2-enoyl-CoA <=> (S)-Hydroxydecanoyl-CoA. (S)-Hydroxydecanoyl-CoA <=> trans-Dec-2-enoyl-CoA + H2O (R04744, EC 4.2.1.17). Catalysed by enoyl-CoA hydratase: KPaMU14_03155; 3-hydroxyacyl-CoA dehydrogenase / enoyl-CoA hydratase / 3-hydroxybutyryl-CoA epimerase: KPaMU14_03930.
(15) (S)-Hydroxydecanoyl-CoA <=> 3-Oxodecanoyl-CoA. Reaction R04743. No gene is listed for this step.
(16) 3-Oxodecanoyl-CoA <=> Octanoyl-CoA + Acetyl-CoA. Reaction R03778. No gene is listed for this step.
(17) Octanoyl-CoA => trans-Oct-2-enoyl-CoA. Octanoyl-CoA + FAD <=> trans-Oct-2-enoyl-CoA + FADH2 (R03777, EC 1.3.3.6, 1.3.8.7). Catalysed by acyl-CoA oxidase: KPaMU14_08900; acyl-CoA dehydrogenase: KPaMU14_09255.
(18) trans-Oct-2-enoyl-CoA <=> (S)-3-Hydroxyoctanoyl-CoA. (S)-3-Hydroxyoctanoyl-CoA <=> trans-Oct-2-enoyl-CoA + H2O (R04746, EC 4.2.1.17). Catalysed by enoyl-CoA hydratase: KPaMU14_03155; 3-hydroxyacyl-CoA dehydrogenase / enoyl-CoA hydratase / 3-hydroxybutyryl-CoA epimerase: KPaMU14_03930.
(19) (S)-3-Hydroxyoctanoyl-CoA <=> 3-Oxooctanoyl-CoA. (S)-3-Hydroxyoctanoyl-CoA + NAD+ <=> 3-Oxooctanoyl-CoA + NADH + H+ (R04745, EC 1.1.1.35). Catalysed by 3-hydroxyacyl-CoA dehydrogenase / enoyl-CoA hydratase / 3-hydroxybutyryl-CoA epimerase: KPaMU14_03930.
(20) 3-Oxooctanoyl-CoA <=> Hexanoyl-CoA + Acetyl-CoA. Reaction R04747. No gene is listed for this step.
(21) Hexanoyl-CoA => trans-Hex-2-enoyl-CoA. Hexanoyl-CoA + FAD <=> trans-Hex-2-enoyl-CoA + FADH2 (R04751, EC 1.3.3.6, 1.3.8.7). Catalysed by acyl-CoA oxidase: KPaMU14_08900; acyl-CoA dehydrogenase: KPaMU14_09255.
(22) trans-Hex-2-enoyl-CoA <=> (S)-Hydroxyhexanoyl-CoA. (S)-Hydroxyhexanoyl-CoA <=> trans-Hex-2-enoyl-CoA + H2O (R04749, EC 4.2.1.17). Catalysed by enoyl-CoA hydratase: KPaMU14_03155; 3-hydroxyacyl-CoA dehydrogenase / enoyl-CoA hydratase / 3-hydroxybutyryl-CoA epimerase: KPaMU14_03930.
(23) (S)-Hydroxyhexanoyl-CoA <=> 3-Oxohexanoyl-CoA. (S)-Hydroxyhexanoyl-CoA + NAD+ <=> 3-Oxohexanoyl-CoA + NADH + H+ (R04748, EC 1.1.1.35). Catalysed by 3-hydroxyacyl-CoA dehydrogenase / enoyl-CoA hydratase / 3-hydroxybutyryl-CoA epimerase: KPaMU14_03930.
(24) 3-Oxohexanoyl-CoA <=> Butanoyl-CoA + Acetyl-CoA. Acetyl-CoA + Butanoyl-CoA <=> CoA + 3-Oxohexanoyl-CoA (R01177, EC 2.3.1.9). Catalysed by acetyl-CoA C-acetyltransferase: KPaMU14_03925, KPaMU14_07495, KPaMU14_08890, KPaMU14_12245.
(25) Butanoyl-CoA <=> Crotonoyl-CoA. Butanoyl-CoA + FAD <=> FADH2 + Crotonoyl-CoA (R01175, EC 1.3.3.6, 1.3.8.7). Catalysed by acyl-CoA oxidase: KPaMU14_08900; acyl-CoA dehydrogenase: KPaMU14_09255.
(26) Crotonoyl-CoA <=> (S)-3-Hydroxybutanoyl-CoA. (S)-3-Hydroxybutanoyl-CoA <=> Crotonoyl-CoA + H2O (R03026, EC 4.2.1.17). Catalysed by enoyl-CoA hydratase: KPaMU14_03155; 3-hydroxyacyl-CoA dehydrogenase / enoyl-CoA hydratase / 3-hydroxybutyryl-CoA epimerase: KPaMU14_03930.
(27) (S)-3-Hydroxybutanoyl-CoA <=> Acetoacetyl-CoA. (S)-3-Hydroxybutanoyl-CoA + NAD+ <=> Acetoacetyl-CoA + NADH + H+ (R01975, EC 1.1.1.35). Catalysed by 3-hydroxyacyl-CoA dehydrogenase / enoyl-CoA hydratase / 3-hydroxybutyryl-CoA epimerase: KPaMU14_03930.
(28) Acetoacetyl-CoA <=> Acetyl-CoA. 2 Acetyl-CoA <=> CoA + Acetoacetyl-CoA (R00238, EC 2.3.1.9). Catalysed by acetyl-CoA C-acetyltransferase: KPaMU14_03925, KPaMU14_07495, KPaMU14_08890, KPaMU14_12245.

Fatty acid biosynthesis, initiation (module M00082, partly present):
(1) Acetyl-CoA => Malonyl-CoA. ATP + Acetyl-CoA + HCO3- <=> ADP + Orthophosphate + Malonyl-CoA (R00742, EC 6.4.1.2). Catalysed by acetyl-CoA/propionyl-CoA/long-chain acyl-CoA carboxylase, biotin carboxylase, biotin carboxyl carrier protein: KPaMU14_00160, KPaMU14_09005.
(2) Malonyl-CoA => Malonyl-[acyl-carrier protein]. Malonyl-CoA + Acyl-carrier protein <=> CoA + Malonyl-[acyl-carrier protein] (R01626, EC 2.3.1.39). Catalysed by [acyl-carrier-protein] S-malonyltransferase: KPaMU14_04715.
(3) From the substrate of step 1: Acetyl-CoA => Acetyl-[acyl-carrier protein]. Reaction R01624. No gene is listed for this step.
(4) Acetyl-[acyl-carrier protein] + Malonyl-[acyl-carrier protein] => Acetoacetyl-[acp]. Acetyl-[acyl-carrier protein] + Malonyl-[acyl-carrier protein] <=> Acetoacetyl-[acp] + CO2 + Acyl-carrier protein (R04355, EC 2.3.1.179). Catalysed by 3-oxoacyl-[acyl-carrier-protein] synthase II: KPaMU14_04700, KPaMU14_09095, KPaMU14_09110.
Alternative to steps 3-4: Acetyl-CoA + Malonyl-[acyl-carrier protein] => Acetoacetyl-[acp]. Acetyl-CoA + Malonyl-[acyl-carrier protein] <=> Acetoacetyl-[acp] + CoA + CO2 (R10707, EC 2.3.1.180). Catalysed by 3-oxoacyl-[acyl-carrier-protein] synthase III: KPaMU14_04710, KPaMU14_09140.

Further reactions:
Acetoacetyl-[acp] => (3R)-3-Hydroxybutanoyl-[acyl-carrier protein]. (3R)-3-Hydroxybutanoyl-[acyl-carrier protein] + NADP+ <=> Acetoacetyl-[acp] + NADPH + H+ (R04533, EC 1.1.1.100). Catalysed by 3-oxoacyl-[acyl-carrier protein] reductase: KPaMU14_06295, fabG (KPaMU14_08505), KPaMU14_08885, KPaMU14_09130.
(3R)-3-Hydroxybutanoyl-[acyl-carrier protein] => But-2-enoyl-[acyl-carrier protein]. (3R)-3-Hydroxybutanoyl-[acyl-carrier protein] <=> But-2-enoyl-[acyl-carrier protein] + H2O (R04428, EC 4.2.1.59). Catalysed by 3-hydroxyacyl-[acyl-carrier-protein] dehydratase: KPaMU14_09115.
Butyryl-[acp] + Malonyl-[acyl-carrier protein] => 3-Oxohexanoyl-[acp]. Butyryl-[acp] + Malonyl-[acyl-carrier protein] <=> 3-Oxohexanoyl-[acp] + CO2 + Acyl-carrier protein (R04952, EC 2.3.1.179). Catalysed by 3-oxoacyl-[acyl-carrier-protein] synthase II: KPaMU14_04700, KPaMU14_09095, KPaMU14_09110.
3-Oxohexanoyl-[acp] => (3R)-3-Hydroxyhexanoyl-[acyl-carrier protein]. (3R)-3-Hydroxyhexanoyl-[acyl-carrier protein] + NADP+ <=> 3-Oxohexanoyl-[acp] + NADPH + H+ (R04953, EC 1.1.1.100). Catalysed by 3-oxoacyl-[acyl-carrier protein] reductase: KPaMU14_06295, fabG, KPaMU14_08885, KPaMU14_09130.
(3R)-3-Hydroxyhexanoyl-[acyl-carrier protein] => trans-Hex-2-enoyl-[acp]. (3R)-3-Hydroxyhexanoyl-[acyl-carrier protein] <=> trans-Hex-2-enoyl-[acp] + H2O (R04954, EC 4.2.1.59). Catalysed by 3-hydroxyacyl-[acyl-carrier-protein] dehydratase: KPaMU14_09115.
Hexanoyl-[acp] + Malonyl-[acyl-carrier protein] => 3-Oxooctanoyl-[acp]. Hexanoyl-[acp] + Malonyl-[acyl-carrier protein] <=> 3-Oxooctanoyl-[acp] + CO2 + Acyl-carrier protein (R04957, EC 2.3.1.179). Catalysed by 3-oxoacyl-[acyl-carrier-protein] synthase II: KPaMU14_04700, KPaMU14_09095, KPaMU14_09110.
3-Oxooctanoyl-[acp] => (3R)-3-Hydroxyoctanoyl-[acyl-carrier protein]. (3R)-3-Hydroxyoctanoyl-[acyl-carrier protein] + NADP+ <=> 3-Oxooctanoyl-[acp] + NADPH + H+ (R04536, EC 1.1.1.100). Catalysed by 3-oxoacyl-[acyl-carrier protein] reductase: KPaMU14_06295, fabG, KPaMU14_08885, KPaMU14_09130.
(3R)-3-Hydroxyoctanoyl-[acyl-carrier protein] => trans-Oct-2-enoyl-[acp]. (3R)-3-Hydroxyoctanoyl-[acyl-carrier protein] <=> trans-Oct-2-enoyl-[acp] + H2O (R04537, EC 4.2.1.59). Catalysed by 3-hydroxyacyl-[acyl-carrier-protein] dehydratase: KPaMU14_09115.
Octanoyl-[acp] + Malonyl-[acyl-carrier protein] => 3-Oxodecanoyl-[acp]. Octanoyl-[acp] + Malonyl-[acyl-carrier protein] <=> 3-Oxodecanoyl-[acp] + CO2 + Acyl-carrier protein (R04960, EC 2.3.1.179). Catalysed by 3-oxoacyl-[acyl-carrier-protein] synthase II: KPaMU14_04700, KPaMU14_09095, KPaMU14_09110.
3-Oxodecanoyl-[acp] => (3R)-3-Hydroxydecanoyl-[acyl-carrier protein]. (3R)-3-Hydroxydecanoyl-[acyl-carrier protein] + NADP+ <=> 3-Oxodecanoyl-[acp] + NADPH (R04534, EC 1.1.1.100). Catalysed by 3-oxoacyl-[acyl-carrier protein] reductase: KPaMU14_06295, fabG, KPaMU14_08885, KPaMU14_09130.
(3R)-3-Hydroxydecanoyl-[acyl-carrier protein] => trans-Dec-2-enoyl-[acp]. (3R)-3-Hydroxydecanoyl-[acyl-carrier protein] <=> trans-Dec-2-enoyl-[acp] + H2O (R04535, EC 4.2.1.59). Catalysed by 3-hydroxyacyl-[acyl-carrier-protein] dehydratase: KPaMU14_09115.
Decanoyl-[acp] + Malonyl-[acyl-carrier protein] => 3-Oxododecanoyl-[acp]. Decanoyl-[acp] + Malonyl-[acyl-carrier protein] <=> 3-Oxododecanoyl-[acp] + CO2 + Acyl-carrier protein (R04963, EC 2.3.1.179). Catalysed by 3-oxoacyl-[acyl-carrier-protein] synthase II: KPaMU14_04700, KPaMU14_09095, KPaMU14_09110.
3-Oxododecanoyl-[acp] => (3R)-3-Hydroxydodecanoyl-[acyl-carrier protein]. (3R)-3-Hydroxydodecanoyl-[acyl-carrier protein] + NADP+ <=> 3-Oxododecanoyl-[acp] + NADPH + H+ (R04964, EC 1.1.1.100). Catalysed by 3-oxoacyl-[acyl-carrier protein] reductase: KPaMU14_06295, fabG, KPaMU14_08885, KPaMU14_09130.
(3R)-3-Hydroxydodecanoyl-[acyl-carrier protein] => trans-Dodec-2-enoyl-[acp]. (3R)-3-Hydroxydodecanoyl-[acyl-carrier protein] <=> trans-Dodec-2-enoyl-[acp] + H2O (R04965, EC 4.2.1.59). Catalysed by 3-hydroxyacyl-[acyl-carrier-protein] dehydratase: KPaMU14_09115.
Dodecanoyl-[acyl-carrier protein] + Malonyl-[acyl-carrier protein] => 3-Oxotetradecanoyl-[acp]. Dodecanoyl-[acyl-carrier protein] + Malonyl-[acyl-carrier protein] <=> 3-Oxotetradecanoyl-[acp] + CO2 + Acyl-carrier protein (R04726, EC 2.3.1.179). Catalysed by 3-oxoacyl-[acyl-carrier-protein] synthase II: KPaMU14_04700, KPaMU14_09095, KPaMU14_09110.
3-Oxotetradecanoyl-[acp] => (3R)-3-Hydroxytetradecanoyl-[acyl-carrier protein]. (3R)-3-Hydroxytetradecanoyl-[acyl-carrier protein] + NADP+ <=> 3-Oxotetradecanoyl-[acp] + NADPH + H+ (R04566, EC 1.1.1.100). Catalysed by 3-oxoacyl-[acyl-carrier protein] reductase: KPaMU14_06295, fabG, KPaMU14_08885, KPaMU14_09130.
(3R)-3-Hydroxytetradecanoyl-[acyl-carrier protein] => trans-Tetradec-2-enoyl-[acp]. (3R)-3-Hydroxytetradecanoyl-[acyl-carrier protein] <=> trans-Tetradec-2-enoyl-[acp] + H2O (R04568, EC 4.2.1.59). Catalysed by 3-hydroxyacyl-[acyl-carrier-protein] dehydratase: KPaMU14_09115.
Tetradecanoyl-[acp] + Malonyl-[acyl-carrier protein] => 3-Oxohexadecanoyl-[acp]. Tetradecanoyl-[acp] + Malonyl-[acyl-carrier protein] <=> 3-Oxohexadecanoyl-[acp] + CO2 + Acyl-carrier protein (R04968, EC 2.3.1.179). Catalysed by 3-oxoacyl-[acyl-carrier-protein] synthase II: KPaMU14_04700, KPaMU14_09095, KPaMU14_09110.
3-Oxohexadecanoyl-[acp] => (3R)-3-Hydroxypalmitoyl-[acyl-carrier protein]. (3R)-3-Hydroxypalmitoyl-[acyl-carrier protein] + NADP+ <=> 3-Oxohexadecanoyl-[acp] + NADPH + H+ (R04543, EC 1.1.1.100). Catalysed by 3-oxoacyl-[acyl-carrier protein] reductase: KPaMU14_06295, fabG, KPaMU14_08885, KPaMU14_09130.
(3R)-3-Hydroxypalmitoyl-[acyl-carrier protein] => trans-Hexadec-2-enoyl-[acp]. (3R)-3-Hydroxypalmitoyl-[acyl-carrier protein] <=> trans-Hexadec-2-enoyl-[acp] + H2O (R04544, EC 4.2.1.59). Catalysed by 3-hydroxyacyl-[acyl-carrier-protein] dehydratase: KPaMU14_09115.
(6Z,9Z,12Z,15Z,18Z,21Z)-Tetracosahexaenoyl-CoA => (2E,6Z,9Z,12Z,15Z,18Z,21Z)-Tetracosaheptaenoyl-CoA. (6Z,9Z,12Z,15Z,18Z,21Z)-Tetracosahexaenoyl-CoA + Oxygen <=> (2E,6Z,9Z,12Z,15Z,18Z,21Z)-Tetracosaheptaenoyl-CoA + Hydrogen peroxide (R07934, EC 1.3.3.6). Catalysed by acyl-CoA oxidase: KPaMU14_08900.
(6Z,9Z,12Z,15Z,18Z)-Tetracosapentaenoyl-CoA => (2E,6Z,9Z,12Z,15Z,18Z)-Tetracosahexaenoyl-CoA. (6Z,9Z,12Z,15Z,18Z)-Tetracosapentaenoyl-CoA + Oxygen <=> (2E,6Z,9Z,12Z,15Z,18Z)-Tetracosahexaenoyl-CoA + Hydrogen peroxide (R07950, EC 1.3.3.6). Catalysed by acyl-CoA oxidase: KPaMU14_08900.
Hexadecanoic acid => Palmitoyl-CoA. ATP + Hexadecanoic acid + CoA <=> AMP + Palmitoyl-CoA + Diphosphate (R01280, EC 6.2.1.3). Catalysed by long-chain-fatty-acid---CoA ligase: KPaMU14_07330, KPaMU14_07840, KPaMU14_10955.
Hexadecanoyl-[acp] => 3-Oxostearoyl-[acp]. Hexadecanoyl-[acp] + Malonyl-[acyl-carrier protein] <=> 3-Oxostearoyl-[acp] + Acyl-carrier protein + CO2 (R07762, EC 2.3.1.179). Catalysed by 3-oxoacyl-[acyl-carrier-protein] synthase II: KPaMU14_04700, KPaMU14_09095, KPaMU14_09110.
3-Oxostearoyl-[acp] => (3R)-3-Hydroxyoctadecanoyl-[acyl-carrier protein]. 3-Oxostearoyl-[acp] + NADPH + H+ <=> (3R)-3-Hydroxyoctadecanoyl-[acyl-carrier protein] + NADP+ (R07763, EC 1.1.1.100). Catalysed by 3-oxoacyl-[acyl-carrier protein] reductase: KPaMU14_06295, fabG, KPaMU14_08885, KPaMU14_09130.
(3R)-3-Hydroxyoctadecanoyl-[acyl-carrier protein] => (2E)-Octadecenoyl-[acp]. (3R)-3-Hydroxyoctadecanoyl-[acyl-carrier protein] <=> (2E)-Octadecenoyl-[acp] + H2O (R07764, EC 2.3.1.-, 4.2.1.-). Catalysed by 3-hydroxyacyl-[acyl-carrier-protein] dehydratase: KPaMU14_09115.

Modules complete in this genome:
beta-Oxidation, acyl-CoA synthesis (M00086)
